Organism: Saccharomyces cerevisiae
Category: Metabolic

Summary
The biosynthesis of cardiolipin (CL) begins in the endoplasmic reticulum. Glycerone phosphate interacts with an NADPH resulting in the release of NADP and glycerol 3-phosphate. Glycerol 3-phosphate reacts with glycerol-3-phosphate O-acyltransferase resulting in the release of 1-acyl-sn-glycerol 3-phosphate (lysophosphatidic acid or LysoPA). The resulting compound reacts with an acyl-CoA via lysophosphatidate acyltransferase, resulting in the release of a phosphatidic acid (PA or 1,2-diacyl-sn-glycerol 3-phosphate). Phosphatidic acid is transported to the mitochondrial outer membrane. Once in, it gets transported into the mitochondrial inner membrane. The phosphatidic acid reacts with cytidine triphosphate through a phosphatidate cytidyltransferase resulting in the release of a CDP-diacylglycerol (CDP-DG). The resulting compound reacts with a glycerol 3-phosphate through a CDP-diacylglycerol-glycerol-3-phosphate 3-phosphatidyltransferase resulting in the release of cytidine monophosphate and phosphatidylglycerophosphate (PGP). PGP reacts with phosphatidylglycerophosphatase GEP4 resulting in the release of phosphatidylglycerol (PG). PG reacts with a CDP-DG through a cardiolipin synthase resulting in the release of CL and cytidine monophosphate. Cardiolipin remodelling begins with the removal of an acyl chain to form 1-monolysocardiolipin (1-MLCL) via the lipase Cld1p. This is followed by the enzyme Taz1p transferring an acyl chain from a phospholipid (e.g. phosphatidylcholine) to reform cardiolipin.

Reactions
1. Hydrogen Ion + Glycerone phosphate + NADPH => NADP + Glycerol 3-phosphate
2. (2E)-Hexadecenoyl-CoA + Glycerol 3-phosphate => Coenzyme A + 1-palmitoylglycerol 3-phosphate; enzyme: Glycerol-3-phosphate O-acyltransferase (GPT2, SCT1)
3. Palmityl-CoA + 1-palmitoylglycerol 3-phosphate => Coenzyme A + PA(15:0/15:1(11Z)); enzyme: oleoyl-CoA: lysophosphatidate acyltransferase (LOA1, ALE1, TGL4, SLC1, TGL5)
4. Transport: PA(15:0/15:1(11Z)) [Mitochondrial Outer Membrane] => PA(15:0/15:1(11Z)) [Inner Membrane]; transporter: Ups1/Mdm35p heterodimer (UPS1, MDM35)
5. Transport: PA(15:0/15:1(11Z)) [Endoplasmic Reticulum] => PA(15:0/15:1(11Z)) [Mitochondrial Outer Membrane]; transporter: ERMES COMPLEX (MMM1, MDM12, MDM10, MDM34)
6. PA(15:0/15:1(11Z)) + Cytidine triphosphate + Hydrogen Ion => CDP-DG(15:0/15:1(11Z)) + Pyrophosphate; enzyme: Phosphatidate cytidylyltransferase (CDS1, TAM41); EC 2.7.7.41
7. CDP-DG(15:0/15:1(11Z)) + Glycerol 3-phosphate => Cytidine monophosphate + Hydrogen Ion + PGP(15:0/15:1(11Z)); enzyme: CDP-diacylglycerol--glycerol-3-phosphate 3-phosphatidyltransferase (PGS1); EC 2.7.8.5
8. Water + PGP(15:0/15:1(11Z)) => PG(15:0/15:1(11Z)) + Phosphate; enzyme: Phosphatidylglycerophosphatase GEP4, mitochondrial (GEP4); EC 3.1.3.27
9. PG(15:0/15:1(11Z)) + CDP-DG(16:0/20:1(13Z)) => Cytidine monophosphate + CL(15:0/15:1(11Z)/16:0/20:1(13Z)) + Hydrogen Ion; enzyme: Cardiolipin synthase (CMP-forming) (CRD1); EC 2.7.8.41
10. CL(15:0/15:1(11Z)/16:0/20:1(13Z)) => CL(15:0/15:1(11Z)/16:0/20:1(13Z)) (the change is not specified)
11. CL(15:0/15:1(11Z)/16:0/20:1(13Z)) => 1-MLCL(0:0/16:0/16:0/16:0); enzyme: lipase Cldp1 (CENPK1137D_3078)
12. 1-MLCL(0:0/16:0/16:0/16:0) => 2-MLCL(16:0/16:0/16:0/0:0)
13. 2-MLCL(16:0/16:0/16:0/0:0) => 2-MLCL(16:0/16:0/16:0/0:0) (the change is not specified)
14. 2-MLCL(16:0/16:0/16:0/0:0) => CL(15:0/15:1(11Z)/16:0/20:1(13Z)); enzyme: transacylase Taz1p (CENPK1137D_1833)

Proteins
Glycerol-3-phosphate O-acyltransferase 2 (GPT2, P36148); Glycerol-3-phosphate O-acyltransferase 1 (SCT1, P32784); acyl-CoA:lyso-phospholipid acyltransferase (ALE1, Q08548); Probable 1-acyl-sn-glycerol-3-phosphate acyltransferase (SLC1, P33333); Lipase 4 (TGL4, P36165); Lysophosphatidic acid:oleoyl-CoA acyltransferase 1 (LOA1, Q06508); Lipase 5 (TGL5, Q12043); CDP-diacylglycerol--glycerol-3-phosphate 3-phosphatidyltransferase (PGS1, P25578); Phosphatidate cytidylyltransferase, mitochondrial (TAM41, P53230); Phosphatidylglycerophosphatase GEP4, mitochondrial (GEP4, P38812); Protein UPS1, mitochondrial (UPS1, Q05776); Mitochondrial distribution and morphology protein 34 (MDM34, P53083); Phosphatidate cytidylyltransferase (CDS1, P38221); Mitochondrial distribution and morphology protein 35 (MDM35, O60200); Maintenance of mitochondrial morphology protein 1 (MMM1, P41800); Mitochondrial distribution and morphology protein 10 (MDM10, P18409); Mitochondrial distribution and morphology protein 12 (MDM12, Q92328); Cardiolipin synthase (CMP-forming) (CRD1, Q07560); lipase Cldp1 (CENPK1137D_3078, N1P9W4); transacylase Taz1p (CENPK1137D_1833, N1NWI7)

Metabolites
(2E)-Hexadecenoyl-CoA; 1-MLCL(0:0/16:0/16:0/16:0); 1-palmitoylglycerol 3-phosphate; 2-MLCL(16:0/16:0/16:0/0:0); CDP-DG(15:0/15:1(11Z)); CDP-DG(16:0/20:1(13Z)); CL(15:0/15:1(11Z)/16:0/20:1(13Z)); Coenzyme A; Cytidine monophosphate; Cytidine triphosphate; Glycerol 3-phosphate; Glycerone phosphate; Hydrogen Ion; NADP; NADPH; PA(15:0/15:1(11Z)); PG(15:0/15:1(11Z)); PGP(15:0/15:1(11Z)); Palmityl-CoA; Phosphate; Pyrophosphate; Water

Pathway: Cardiolipin Biosynthesis CL(15:0/15:1(11Z)/16:0/20:1(13Z)) (SMP0010661, PW011519)